One subsystem of Path2Models BMID000000142192, a genome-scale metabolic model of Shewanella baltica BA175: 7 reactions and 10 genes.
The model assigns no subsystems; reactions are grouped by the KEGG pathway of their KEGG reaction, so a group may be only a fragment of its pathway. Arrows are two-way because the pipeline did not curate directions.

reaction | equation | compartment | EC | gene rule | PMID
ATP:D-glucose 6-phosphotransferase | H(+) + beta-D-glucose 6-phosphate(2-) + ADP <-> ATP + D-glucopyranose | intracellular | 2.7.1.1, 2.7.1.2 | Sbal175_2930 | -
1D-myo-Inositol 3-phosphate phosphohydrolase | H2O + 1D-myo-inositol 3-phosphate(2-) <-> myo-inositol + phosphate | intracellular | 3.1.3.25 | Sbal175_1981 | -
dTDP-6-deoxy-L-talose:NADP+ 4-oxidoreductase | H(+) + dTDP-4-dehydro-6-deoxy-L-mannose(2-) + NADPH <-> NADP(+) + dTDP-6-deoxy-beta-L-mannose | intracellular | 1.1.1.133, 1.1.1.134 | Sbal175_0531 or Sbal175_2860 | -
dTDP-4-dehydro-6-deoxy-D-glucose 3,5-epimerase | dTDP-4-dehydro-6-deoxy-L-mannose(2-) <-> dTDP-4-dehydro-6-deoxy-alpha-D-glucose | intracellular | 5.1.3.13 | Sbal175_1468 or Sbal175_1488 | -
dTDPglucose 4,6-hydro-lyase | H2O + dTDP-4-dehydro-6-deoxy-alpha-D-glucose <-> dTDP-alpha-D-glucose | intracellular | 4.2.1.46 | Sbal175_1466 | -
dTTP:alpha-D-glucose-1-phosphate thymidylyltransferase | H(+) + diphosphate(3-) + dTDP-alpha-D-glucose <-> H(+) + dTTP(3-) + alpha-D-glucose 1-phosphate(2-) | intracellular | 2.7.7.24, 2.7.7.33 | Sbal175_1467 or Sbal175_1487 | -
alpha-D-Glucose 1-phosphate 1,6-phosphomutase | beta-D-glucose 6-phosphate(2-) <-> alpha-D-glucose 1-phosphate(2-) | intracellular | 5.4.2.2, 5.4.2.5 | Sbal175_2273 | -

Subsystem: Streptomycin biosynthesis